AGORA2 Bacillus cereus ATCC 14579: Isoquinoline alkaloid biosynthesis
Organism: Bacillus cereus ATCC 14579
3 reactions and 3 genes.

1. S-Adenosyl-L-methionine:unsaturated-phospholipid methyltransferase
   S-Adenosyl-L-methionine + Phospholipid olefinic fatty acid ⇌ S-Adenosyl-L-homocysteine + proton + Phospholipid methylene fatty acid  (cytosol)
   Genes: BC1513

2. S-Adenosyl-L-methionine: Avermectin B2a aglycone methyltransferase
   Avermectin B2a aglycone + S-Adenosyl-L-methionine ⇌ S-Adenosyl-L-homocysteine + Avermectin A2a aglycone + proton  (cytosol)
   Genes: NP_830990.1 or BC1206

3. S-adenosyl-L-homocysteine:Norgalanthamine N-methyltransferase
   S-Adenosyl-L-methionine + Epinorgalanthamine ⇌ S-Adenosyl-L-homocysteine + Galanthamine + proton  (cytosol)
   Genes: NP_830990.1 or BC1206